# Glyoxylate and dicarboxylate metabolism - Brucella melitensis ATCC 23457
KEGG pathway bmi00630
Organism: Brucella melitensis ATCC 23457 (Prokaryotes > Bacteria > Alphaproteobacteria > Brucella)
Derived from the reference map by orthology, which does not show that the pathway is active here.
Class: Metabolism > Carbohydrate metabolism

[Glyoxylate cycle (module M00012, complete in this genome)]
(1) Acetyl-CoA + Oxaloacetate <=> Citrate. Citrate + CoA <=> Acetyl-CoA + H2O + Oxaloacetate (R00351, EC 2.3.3.1). Catalysed by citrate synthase: gltA (BMEA_A1192).
(2) Citrate <=> cis-Aconitate. Citrate <=> cis-Aconitate + H2O (R01325, EC 4.2.1.3). Catalysed by aconitate hydratase A / 2-methylisocitrate dehydratase: acnA (BMEA_A0098).
(3) cis-Aconitate <=> Isocitrate. Isocitrate <=> cis-Aconitate + H2O (R01900, EC 4.2.1.3). Catalysed by aconitate hydratase A / 2-methylisocitrate dehydratase: acnA.
(4) Isocitrate => Glyoxylate. Isocitrate <=> Succinate + Glyoxylate (R00479, EC 4.1.3.1). Catalysed by isocitrate/methylisocitrate lyase: aceA (BMEA_A1667).
(5) Acetyl-CoA + Glyoxylate <=> (S)-Malate. (S)-Malate + CoA <=> Acetyl-CoA + H2O + Glyoxylate (R00472, EC 2.3.3.9). Catalysed by malate synthase: glcB (BMEA_A1703).
(6) (S)-Malate <=> Oxaloacetate. (S)-Malate + NAD+ <=> Oxaloacetate + NADH + H+ (R00342, EC 1.1.1.37). Catalysed by malate dehydrogenase: mdh (BMEA_A1984).

[Propanoyl-CoA metabolism, propanoyl-CoA => succinyl-CoA (module M00741, partly present)]
(1) Propanoyl-CoA => (S)-Methylmalonyl-CoA. ATP + Propanoyl-CoA + HCO3- <=> ADP + Orthophosphate + (S)-Methylmalonyl-CoA (R01859, EC 6.4.1.3). Catalysed by propionyl-CoA carboxylase alpha subunit: BMEA_A1233.
(2) (S)-Methylmalonyl-CoA => (R)-Methylmalonyl-CoA. (R)-Methylmalonyl-CoA <=> (S)-Methylmalonyl-CoA (R02765, EC 5.1.99.1). Catalysed by methylmalonyl-CoA/ethylmalonyl-CoA epimerase: mce (BMEA_A0860).
(3) (R)-Methylmalonyl-CoA <=> Succinyl-CoA (R00833, EC 5.4.99.2). Catalysed by methylmalonyl-CoA mutase: BMEA_A1234.

[Further reactions]
  Acetyl-CoA => Acetoacetyl-CoA. 2 Acetyl-CoA <=> CoA + Acetoacetyl-CoA (R00238, EC 2.3.1.9). Catalysed by acetyl-CoA C-acetyltransferase: BMEA_A1822, BMEA_B0427, BMEA_B0773.
  (2S)-Ethylmalonyl-CoA <=> (2R)-Ethylmalonyl-CoA (R09979, EC 5.1.99.1). Catalysed by methylmalonyl-CoA/ethylmalonyl-CoA epimerase: mce.
  2-Phosphoglycolate => Glycolate. 2-Phosphoglycolate + H2O <=> Glycolate + Orthophosphate (R01334, EC 3.1.3.18). Catalysed by phosphoglycolate phosphatase: BMEA_A0322, BMEA_A1043, gph (BMEA_A1049).
  Glycolate + Oxygen <=> Glyoxylate + Hydrogen peroxide (R00475, EC 1.1.3.15). Catalysed by glycolate dehydrogenase FAD-linked subunit: BMEA_B0180; glycolate dehydrogenase FAD-binding subunit: BMEA_B0181; glycolate dehydrogenase iron-sulfur subunit: BMEA_B0182.
  Hydrogen peroxide => Oxygen. 2 Hydrogen peroxide <=> Oxygen + 2 H2O (R00009, EC 1.11.1.6). Catalysed by catalase: BMEA_B0354.
  Glycine => L-Serine. 5,10-Methylenetetrahydrofolate + Glycine + H2O <=> Tetrahydrofolate + L-Serine (R00945, EC 2.1.2.1). Catalysed by glycine hydroxymethyltransferase: BMEA_A0804.
  Hydroxypyruvate => D-Glycerate. D-Glycerate + NAD+ <=> Hydroxypyruvate + NADH + H+ (R01388, EC 1.1.1.26, 1.1.1.81). Catalysed by glyoxylate reductase: BMEA_A2237; glyoxylate/hydroxypyruvate reductase: BMEA_A0005.
  Hydroxypyruvate => D-Glycerate. D-Glycerate + NADP+ <=> Hydroxypyruvate + NADPH + H+ (R01392, EC 1.1.1.79, 1.1.1.81). Catalysed by glyoxylate/hydroxypyruvate reductase: BMEA_A0005.
  Glycine => Ammonia. Glycine + Tetrahydrofolate + NAD+ <=> 5,10-Methylenetetrahydrofolate + Ammonia + CO2 + NADH + H+ (R01221, EC 1.4.1.27). Catalysed by glycine cleavage system P protein (glycine dehydrogenase): gcvP (BMEA_B0701); dihydrolipoyl dehydrogenase: lpdA (BMEA_A1171), lpdA (BMEA_A1975), lpdA (BMEA_B0500); glycine cleavage system T protein (aminomethyltransferase): gcvT (BMEA_B0703); glycine cleavage system H protein: gcvH (BMEA_B0702).
  Glycolate <=> Glyoxylate. Glycolate + NADP+ <=> Glyoxylate + NADPH + H+ (R00465, EC 1.1.1.79). Catalysed by glyoxylate/hydroxypyruvate reductase: BMEA_A0005.
  Glycolate => Glyoxylate. Glycolate + Acceptor <=> Glyoxylate + Reduced acceptor (R00476, EC 1.1.99.14). Catalysed by glycolate dehydrogenase FAD-linked subunit: BMEA_B0180; glycolate dehydrogenase FAD-binding subunit: BMEA_B0181; glycolate dehydrogenase iron-sulfur subunit: BMEA_B0182.
  Glycolate <=> Glyoxylate. Glycolate + NAD+ <=> Glyoxylate + NADH + H+ (R00717, EC 1.1.1.26). Catalysed by glyoxylate reductase: BMEA_A2237.
  L-Glutamate => L-Glutamine. ATP + L-Glutamate + Ammonia <=> ADP + Orthophosphate + L-Glutamine (R00253, EC 6.3.1.2). Catalysed by glutamine synthetase: glnA (BMEA_A1045), BMEA_B0710, BMEA_B0746.
  D-Glycerate => 2-Phospho-D-glycerate. D-Glycerate + ATP <=> 2-Phospho-D-glycerate + ADP (R08572, EC 2.7.1.165). Catalysed by glycerate 2-kinase: BMEA_A0392.
  Acetate => Acetyl-CoA. ATP + Acetate + CoA <=> AMP + Diphosphate + Acetyl-CoA (R00235, EC 6.2.1.1). Catalysed by acetyl-CoA synthetase: acsA (BMEA_A1861).
  4-Hydroxy-2-oxoglutarate <=> Pyruvate + Glyoxylate (R00470, EC 4.1.3.42). Catalysed by 2-dehydro-3-deoxyphosphogluconate aldolase / (4S)-4-hydroxy-2-oxoglutarate aldolase: eda (BMEA_B0088).
  N-Formylderivatives => Formate. N-Formyl-L-glutamate + H2O <=> Formate + L-Glutamate (R00525, EC 3.5.1.68). Catalysed by N-formylglutamate deformylase: hutG (BMEA_B0915).
  N-Formylderivatives => Formate. 10-Formyltetrahydrofolate + H2O <=> Formate + Tetrahydrofolate (R00944, EC 3.5.1.10). Catalysed by formyltetrahydrofolate deformylase: purU (BMEA_B0891).

[Modules complete in this genome]
  Glyoxylate cycle (M00012)
  Glycine cleavage system (M00621)
